# Sulfur metabolism - Burkholderia sp. PAMC 26561
KEGG pathway bum00920
Organism: Burkholderia sp. PAMC 26561 (Prokaryotes > Bacteria > Betaproteobacteria > Burkholderia)
Genes are placed on KEGG's reference pathway by orthology. The organism may not use every step.
Class: Metabolism > Energy metabolism

Sulfur is an essential element for life and the metabolism of organic sulfur compounds plays an important role in the global sulfur cycle. Sulfur occurs in various oxidation states ranging from +6 in sulfate to -2 in sulfide (H2S). Sulfate reduction can occur in both an energy consuming assimilatory pathway and an energy producing dissimilatory pathway. The assimilatory pathway, which is found in a wide range of organisms, produces reduced sulfur compounds for the biosynthesis of S-containing amino acids and does not lead to direct excretion of sulfide. In the dissimilatory pathway, which is restricted to obligatory anaerobic bacterial and archaeal lineages, sulfate (or sulfur) is the terminal electron acceptor of the respiratory chain producing large quantities of inorganic sulfide. Both pathways start from the activation of sulfate by reaction with ATP to form adenylyl sulfate (APS). In the assimilatory pathway APS is converted to 3'-phosphoadenylyl sulfate (PAPS) and then reduced to sulfite, and sulfite is further reduced to sulfide by the assimilatory sulfite reductase. In the dissimilatory pathway APS is directly reduced to sulfite, and sulfite is further reduced to sulfide by the dissimilatory sulfite reductase. The capacity for oxidation of sulfur is quite widespread among bacteria and archaea, comprising phototrophs and chemolithoautotrophs. The SOX (sulfur-oxidation) system is a well-known sulfur oxidation pathway and is found in both photosynthetic and non-photosynthetic sulfur-oxidizing bacteria. Green sulfur bacteria and purple sulfur bacteria carry out anoxygenic photosynthesis with reduced sulfur compounds such as sulfide and elemental sulfur, as well as thiosulfate (in some species with the SOX system), as the electron donor for photoautotrophic growth. In some chemolithoautotrophic sulfur oxidizers (such as Thiobacillus denitrificans), it has been suggested that dissimilatory sulfur reduction enzymes operate in the reverse direction, forming a sulfur oxidation pathway from sulfite to APS and then to sulfate.

## Assimilatory sulfate reduction, sulfate => H2S (module M00176, complete in this genome)
Step 1: Sulfate <=> Adenylyl sulfate. ATP + Sulfate <=> Diphosphate + Adenylyl sulfate (R00529, EC 2.7.7.4). Catalysed by sulfate adenylyltransferase subunit 1: AXG89_09570; sulfate adenylyltransferase subunit 2: AXG89_09565.
Step 2: Adenylyl sulfate => 3'-Phosphoadenylyl sulfate. ATP + Adenylyl sulfate <=> ADP + 3'-Phosphoadenylyl sulfate (R00509, EC 2.7.1.25). Catalysed by adenylylsulfate kinase: AXG89_16205.
Step 3: 3'-Phosphoadenylyl sulfate => Sulfite. Thioredoxin + 3'-Phosphoadenylyl sulfate <=> Thioredoxin disulfide + Sulfite + Adenosine 3',5'-bisphosphate (R02021, EC 1.8.4.8). Catalysed by phosphoadenosine phosphosulfate reductase: AXG89_09560.
Step 4: Sulfite <=> Hydrogen sulfide. Hydrogen sulfide + 3 NADP+ + 3 H2O <=> Sulfite + 3 NADPH + 3 H+ (R00858, EC 1.8.1.2). Catalysed by sulfite reductase (NADPH) flavoprotein alpha-component: AXG89_21055, AXG89_39075; sulfite reductase (NADPH) hemoprotein beta-component: AXG89_09550.

## Dimethylsulfoniopropionate (DMSP) degradation, demethylation pathway, DMSP => methanethiol (module M00990, partly present)
Step 1: S,S-Dimethyl-beta-propiothetin => 3-(Methylthio)propanoate. Reaction R10333. No gene is listed for this step.
Step 2: 3-(Methylthio)propanoate => 3-(Methylthio)propanoyl-CoA. ATP + 3-(Methylthio)propanoate + CoA <=> AMP + Diphosphate + 3-(Methylthio)propanoyl-CoA (R10820, EC 6.2.1.44). Catalysed by 3-(methylthio)propionyl---CoA ligase: AXG89_13150.
Step 3: 3-(Methylthio)propanoyl-CoA => 3-(Methylthio)acryloyl-CoA. 3-(Methylthio)propanoyl-CoA + Acceptor <=> 3-(Methylthio)acryloyl-CoA + Reduced acceptor (R11130, EC 1.3.99.41). Catalysed by 3-(methylsulfanyl)propanoyl-CoA dehydrogenase: AXG89_01410, AXG89_07935.
Step 4: 3-(Methylthio)acryloyl-CoA => Methanethiol + Acetaldehyde. Reaction R10936. No gene is listed for this step.

## Further reactions
- L-Serine => O-Acetyl-L-serine. L-Serine + Acetyl-CoA <=> O-Acetyl-L-serine + CoA (R00586, EC 2.3.1.30). Catalysed by serine O-acetyltransferase: AXG89_11585, AXG89_18530.
- Sulfite => Sulfate. Sulfite + Oxygen + H2O <=> Sulfate + Hydrogen peroxide (R00533, EC 1.8.3.1). Catalysed by sulfite oxidase: AXG89_02105.
- O-Succinyl-L-homoserine + Hydrogen sulfide => Succinate + L-Homocysteine. O-Succinyl-L-homoserine + Hydrogen sulfide <=> L-Homocysteine + Succinate (R01288, EC 2.5.1.-). Catalysed by O-succinylhomoserine sulfhydrylase: AXG89_20105.
- Methanethiol => Hydrogen sulfide. Methanethiol + Oxygen + H2O <=> Hydrogen sulfide + Formaldehyde + Hydrogen peroxide (R01851, EC 1.8.3.4). Catalysed by methanethiol oxidase: AXG89_36290.
- Thiosulfate => Sulfite. Thiosulfate + Cyanide ion <=> Sulfite + Thiocyanate (R01931, EC 2.8.1.1). Catalysed by thiosulfate/3-mercaptopyruvate sulfurtransferase: AXG89_20315.
- L-Homoserine => O-Succinyl-L-homoserine. Succinyl-CoA + L-Homoserine <=> CoA + O-Succinyl-L-homoserine (R01777, EC 2.3.1.46). Catalysed by homoserine O-acetyltransferase/O-succinyltransferase: metX (AXG89_06155), AXG89_26015, AXG89_26675, AXG89_39280.
- Alkanesulfonate => Sulfite. Alkanesulfonate + Reduced FMN + Oxygen <=> Aldehyde + FMN + Sulfite + H2O (R07210, EC 1.14.14.5). Catalysed by FMN reductase: AXG89_22045; alkanesulfonate monooxygenase: AXG89_22010, AXG89_22255, AXG89_22275.
- Methanesulfonic acid => Sulfite. Methanesulfonic acid + Reduced FMN + Oxygen <=> FMN + Sulfite + H2O + Formaldehyde (R10206, EC 1.14.14.34, 1.14.14.5). Catalysed by FMN reductase: AXG89_22045; alkanesulfonate monooxygenase: AXG89_22010, AXG89_22255, AXG89_22275.

## Other genes on the map
- AXG89_06570: thiosulfate transporter subunit [K02048]
- AXG89_12485: sulfate transporter subunit [K23163]
- AXG89_12490: sulfate transporter [K02046]
- AXG89_12495: sulfate ABC transporter permease [K02047]
- AXG89_12500: sulfate ABC transporter ATP-binding protein [K02045; EC 7.3.2.3]
- AXG89_14310: ABC transporter substrate-binding protein [K15553]
- AXG89_22005: sulfonate ABC transporter substrate-binding protein [K15553]
- AXG89_22065: nitrate ABC transporter substrate-binding protein [K15553]
- AXG89_22265: sulfonate ABC transporter substrate-binding protein [K15553]
- AXG89_34115: sulfonate ABC transporter substrate-binding protein [K15553]
- AXG89_34650: ABC transporter substrate-binding protein [K15553]
- AXG89_36650: nitrate ABC transporter substrate-binding protein [K15553]
- AXG89_38025: nitrate ABC transporter substrate-binding protein [K15553]
- AXG89_38585: ABC transporter substrate-binding protein [K15553]
- AXG89_14300: ABC transporter permease [K15554]
- AXG89_22015: ABC transporter permease [K15554]
- AXG89_38015: taurine ABC transporter permease [K15554]
- AXG89_38020: sulfonate ABC transporter [K15554]
- AXG89_38575: ABC transporter permease [K15554]
- AXG89_14305: mannosyltransferase [K15555; EC 7.6.2.14]
- ssuB (AXG89_22020): aliphatic sulfonate ABC transporter ATP-binding protein [K15555; EC 7.6.2.14]
- AXG89_38010: sulfonate ABC transporter ATP-binding protein [K15555; EC 7.6.2.14]
- AXG89_38580: ABC transporter [K15555; EC 7.6.2.14]

## Modules complete in this genome
- Assimilatory sulfate reduction, sulfate => H2S (M00176)
